Drug metabolism in Escherichia coli KTE14
Subsystem of AGORA2 Escherichia coli KTE14, a genome-scale metabolic model of Escherichia coli KTE14, version 2.01. It holds 184 reactions and 3 genes.

1. 1-hydroxy S-ibuprofen beta-glucuronidase
   1-hydroxy S-ibuprofen-glucuronide + H2O → 1-hydroxy S-ibuprofen + D-glucuronate + H+  (cytosol)
   Genes: 1169333.3.1926_56.peg

2. 1-OH-midazolam-glucuronide beta-glucuronidase
   1-OH-midazolam-glucuronide + H2O → 1-OH-midazolam + D-glucuronate  (cytosol)
   Genes: 1169333.3.1926_56.peg

3. 2-hydroxy-atorvastatin-acyl-glucuronide beta-glucuronidase
   2-hydroxy-atorvastatin-acyl-glucuronide + H2O → 2-hydroxy-atorvastatin-acid / ortho-hydroxy-atorvastatin acid + D-glucuronate + H+  (cytosol)
   Genes: 1169333.3.1926_56.peg

4. 2-hydroxy-atorvastatin-lactone-glucuronide beta-glucuronidase
   2-hydroxy-atorvastatin-lactone-glucuronide + H2O → 2-hydroxy-atorvastatin-lactone / ortho-hydroxy-atorvastatin lactone + D-glucuronate  (cytosol)
   Genes: 1169333.3.1926_56.peg

5. 2-hydroxy-S-ibuprofen beta-glucuronidase
   2-hydroxy S-ibuprofen-glucuronide + H2O → 2-hydroxy-S-ibuprofen + D-glucuronate + H+  (cytosol)
   Genes: 1169333.3.1926_56.peg

6. 2-Hydroxy Carbamazepine Glucuronide beta-glucuronidase
   2-Hydroxy Carbamazepine Glucuronide + H2O → 2-Hydroxycarbamazepine + D-glucuronate  (cytosol)
   Genes: 1169333.3.1926_56.peg

7. 2-Hydroxymetronidazole Glucuronide beta-glucuronidase
   2-Hydroxymetronidazole Glucuronide + H2O → 2-Hydroxymetronidazole + D-glucuronate  (cytosol)
   Genes: 1169333.3.1926_56.peg

8. 3-hydroxy S-ibuprofen beta-glucuronidase
   3-hydroxy S-ibuprofen-glucuronide + H2O → 3-hydroxy S-ibuprofen + D-glucuronate + H+  (cytosol)
   Genes: 1169333.3.1926_56.peg

9. 3-Hydroxy Carbamazepine Glucuronide beta-glucuronidase
   3-Hydroxy Carbamazepine Glucuronide + H2O → 3-Hydroxycarbamazepine + D-glucuronate  (cytosol)
   Genes: 1169333.3.1926_56.peg

10. 3-Hydroxydesloratadine Glucuronide beta-glucuronidase
   3-Hydroxydesloratadine Glucuronide + H2O → 3-Hydroxydesloratadine + D-glucuronate  (cytosol)
   Genes: 1169333.3.1926_56.peg

11. 3-Hydroxy N-Desethylamiodarone Glucuronide (3-Hydroxy_MDEA_Glc) (M15) beta-glucuronidase
   3-Hydroxy N-Desethylamiodarone Glucuronide (3-Hydroxy_MDEA_Glc) (M15) + H2O → 3-Hydroxy N-Desethylamiodarone (3-Hydroxy_MDEA) (M8) + D-glucuronate  (cytosol)
   Genes: 1169333.3.1926_56.peg

12. 3-Hydroxymorphinan O-Glucuronide beta-glucuronidase
   3-Hydroxymorphinan O-Glucuronide + H2O → 3-Hydroxymorphinan + D-glucuronate  (cytosol)
   Genes: 1169333.3.1926_56.peg

13. 4-Dehydroxytempol 1-O-Glucuronide beta-glucuronidase
   4-Dehydroxytempol 1-O-Glucuronide + H2O → 4-Dehydroxytempol + D-glucuronate + H+  (cytosol)
   Genes: 1169333.3.1926_56.peg

14. 4-OH-midazolam-glucuronide beta-glucuronidase
   4-OH-midazolam-glucuronide + H2O → 4-OH-midazolam + D-glucuronate  (cytosol)
   Genes: 1169333.3.1926_56.peg

15. 4-Hydroxydiclofenac Glucuronide beta-glucuronidase
   4-Hydroxydiclofenac Glucuronide + H2O → 4-Hydroxydiclofenac + D-glucuronate + H+  (cytosol)
   Genes: 1169333.3.1926_56.peg

16. 4-Hydroxybenzyl Ketoprofen Glucuronide beta-glucuronidase
   4-Hydroxybenzyl Ketoprofen Glucuronide + H2O → 4-Hydroxybenzyl Ketoprofen + D-glucuronate + H+  (cytosol)
   Genes: 1169333.3.1926_56.peg

17. 4-Hydroxy Levamisole Glucuronide beta-glucuronidase
   4-Hydroxy Levamisole Glucuronide + H2O → 4-Hydroxy Levamisole (M1) + D-glucuronate  (cytosol)
   Genes: 1169333.3.1926_56.peg

18. 4-Hydroxymethamphetamine Glucuronide beta-glucuronidase
   4-Hydroxymethamphetamine Glucuronide + H2O → 4-Hydroxymethamphetamine + D-glucuronate + H+  (cytosol)
   Genes: 1169333.3.1926_56.peg

19. 4-Hydroxypropranolol Glucuronide beta-glucuronidase
   4-Hydroxypropranolol Glucuronide + H2O → 4-Hydroxypropanolol + D-glucuronate  (cytosol)
   Genes: 1169333.3.1926_56.peg

20. 4-Hydroxy Triazolam Glucuronide beta-glucuronidase
   4-Hydroxy Triazolam Glucuronide + H2O → 4-Hydroxytriazolam + D-glucuronate  (cytosol)
   Genes: 1169333.3.1926_56.peg

21. 4-Hydroxyvoriconazole Glucuronide beta-glucuronidase
   4-Hydroxyvoriconazole Glucuronide + H2O → 4-Hydroxyvoriconazole + D-glucuronate + H+  (cytosol)
   Genes: 1169333.3.1926_56.peg

22. 5-hydroxy-fluvastatin-glucuronide beta-glucuronidase
   5-hydroxy-fluvastatin-glucuronide + H2O → 5-hydroxy-fluvastatin + D-glucuronate  (cytosol)
   Genes: 1169333.3.1926_56.peg

23. 5-Hydroxy-Sulfapyridine-O-Glucuronide beta-glucuronidase
   5-Hydroxy-Sulfapyridine-O-Glucuronide + H2O → 5-Hydroxy-Sulfapyridine + D-glucuronate + H+  (cytosol)
   Genes: 1169333.3.1926_56.peg

24. 6-beta-OH-gliclazide-glucuronide beta-glucuronidase
   6-beta-OH-gliclazide-glucuronide + H2O → 6-beta-OH-gliclazide + D-glucuronate  (cytosol)
   Genes: 1169333.3.1926_56.peg

25. 6-hydroxy-fluvastatin-glucuronide beta-glucuronidase
   6-hydroxy-fluvastatin-glucuronide + H2O → 6-hydroxy-fluvastatin + D-glucuronate  (cytosol)
   Genes: 1169333.3.1926_56.peg

26. 7-beta-OH-gliclazide beta-glucuronidase
   7-beta-OH-gliclazide-glucuronide + H2O → 7-beta-OH-gliclazide + D-glucuronate  (cytosol)
   Genes: 1169333.3.1926_56.peg

27. 7-hydroxy-Efavirenz Glucuronide beta-glucuronidase
   7-hydroxy-Efavirenz Glucuronide + H2O → 7-hydroxy-Efavirenz + D-glucuronate + H+  (cytosol)
   Genes: 1169333.3.1926_56.peg

28. 8 14-Dihydroxyefavirenz Glucuronide beta-glucuronidase
   8,14-Dihydroxyefavirenz Glucuronide + H2O → 8,14-Dihydroxyefavirenz + D-glucuronate + H+  (cytosol)
   Genes: 1169333.3.1926_56.peg

29. 8-hydroxy-Efavirenz Glucuronide beta-glucuronidase
   8-hydroxy-Efavirenz Glucuronide + H2O → 8-hydroxy-Efavirenz + D-glucuronate + H+  (cytosol)
   Genes: 1169333.3.1926_56.peg

30. 5-aminosalicylic acid acetylation
   5-Aminosalicylic Acid (Mesalamine) + Acetyl-CoA → N-Acetyl-5-Aminosalicylic Acid + CoA  (cytosol)
   Genes: 1169333.3.1532_48.peg

31. Acetaminophen glucuronide beta-glucuronidase
   Acetaminophen glucuronide + H2O → acetaminophen/ paracetamol + D-glucuronate  (cytosol)
   Genes: 1169333.3.1926_56.peg

32. Acetaminophen Glucuronide beta-glucuronidase
   Acetaminophen Glucuronide + H2O → acetaminophen/ paracetamol + D-glucuronate  (cytosol)
   Genes: 1169333.3.1926_56.peg

33. Acetyl 4-Aminobenzoylglycine Glucuronide beta-glucuronidase
   Acetyl 4-Aminobenzoylglycine Glucuronide + H2O → Acetyl 4-Aminobenzoylglycine + D-glucuronate  (cytosol)
   Genes: 1169333.3.1926_56.peg

34. Glycerone Phosphate Phosphohydrolase (Fostamatinib), periplasmatic
   O2 [periplasm] + R788 (Fostamatinib) [periplasm] → CO2 [periplasm] + H+ [cytosol] + phosphate [cytosol] + R406 [periplasm]

35. 4-Hydroxyalprazolam Glucuronide beta-glucuronidase
   4-Hydroxyalprazolam Glucuronide + H2O → 4-Hydroxyalprazolam + D-glucuronate  (cytosol)
   Genes: 1169333.3.1926_56.peg

36. Alpha-Hydroxyalprazolam Glucuronide beta-glucuronidase
   Alpha-Hydroxyalprazolam Glucuronide + H2O → Alpha-Hydroxyalprazolam + D-glucuronate  (cytosol)
   Genes: 1169333.3.1926_56.peg

37. Desmethylalfentanil Glucuronide (AM14 Glucuronide) beta-glucuronidase
   Desmethylalfentanil Glucuronide (AM14 Glucuronide) + H2O → Desmethylalfentanil (AM14) + D-glucuronate + H+  (cytosol)
   Genes: 1169333.3.1926_56.peg

38. AM1c-glucuronide (cyclosporine) beta-glucuronidase
   AM1c-glucuronide (cyclosporine) + H2O → AM1c (cyclosporine) + D-glucuronate  (cytosol)
   Genes: 1169333.3.1926_56.peg

39. N-(4-Hydroxyphenyl)Propanamide Glucuronide (AM5 Glucuronide) beta-glucuronidase
   N-(4-Hydroxyphenyl)Propanamide Glucuronide (AM5 Glucuronide) + H2O → N-(4-Hydroxyphenyl)Propanamide (AM5) + D-glucuronate + H+  (cytosol)
   Genes: 1169333.3.1926_56.peg

40. Desmethylnoralfentanil Glucuronide (AM6 Glucuronide) beta-glucuronidase
   Desmethylnoralfentanil Glucuronide (AM6 Glucuronide) + H2O → Desmethylnoralfentanil (AM6) + D-glucuronate + H+  (cytosol)
   Genes: 1169333.3.1926_56.peg

41. Carboxylamiodarone Glucuronide (M19) beta-glucuronidase
   Carboxylamiodarone Glucuronide (M19) + H2O → Carboxylamiodarone (M12) + D-glucuronate + H+  (cytosol)
   Genes: 1169333.3.1926_56.peg

42. Amiodarone Glucuronide (M16) beta-glucuronidase
   Amiodarone Glucuronide (M16) + H2O → Amiodarone + D-glucuronate + H+  (cytosol)
   Genes: 1169333.3.1926_56.peg

43. Amantadine M6 Glucuronide beta-glucuronidase
   Amantadine M6 Glucuronide + H2O → Oxidation Product Of M3 M6 + D-glucuronate  (cytosol)
   Genes: 1169333.3.1926_56.peg

44. 4-Aminobenzoylglycine Glucuronide beta-glucuronidase
   4-Aminobenzoylglycine Glucuronide + H2O → 4-Aminobenzoylglycine + D-glucuronate  (cytosol)
   Genes: 1169333.3.1926_56.peg

45. atorvastatin-acyl-glucuronide / G2 beta-glucuronidase
   atorvastatin-acyl-glucuronide / G2 → atorvastatin-lactone + D-glucuronate  (cytosol)
   Genes: 1169333.3.1926_56.peg

46. atorvastatin-ether-glucuronide -G1 beta-glucuronidase
   atorvastatin-ether-glucuronide -G1 + 2 H2O → atorvastatin-acid + 2 D-glucuronate  (cytosol)
   Genes: 1169333.3.1926_56.peg

47. atorvastatin-lactone-ether-glucuronide / G3 beta-glucuronidase
   atorvastatin-lactone-ether-glucuronide / G3 + H2O → atorvastatin-lactone + D-glucuronate  (cytosol)
   Genes: 1169333.3.1926_56.peg

48. Bis-(P-Hydroxy-Phenyl)-Pyridyl-2-Methane Glucuronide beta-glucuronidase
   Bis-(P-Hydroxy-Phenyl)-Pyridyl-2-Methane Glucuronide + H2O → (Bis-(P-Hydroxyphenyl)-Pyridyl-2-Methane + D-glucuronate + H+  (cytosol)
   Genes: 1169333.3.1926_56.peg

49. BILR M10 beta-glucuronidase
   BILR M10 + H2O → BILR 355 + D-glucuronate + H+  (cytosol)
   Genes: 1169333.3.1926_56.peg

50. BILR M12 beta-glucuronidase
   BILR M12 + H2O → BILR M7 + D-glucuronate + H+  (cytosol)
   Genes: 1169333.3.1926_56.peg

51. BILR M15 beta-glucuronidase
   BILR M15 + H2O → BILR M14 + D-glucuronate + H+  (cytosol)
   Genes: 1169333.3.1926_56.peg

52. BILR M16 beta-glucuronidase
   BILR M16 + H2O → BILR 355 + D-glucuronate + H+  (cytosol)
   Genes: 1169333.3.1926_56.peg

53. Bosentan Glucuronide beta-glucuronidase
   Bosentan Glucuronide + H2O → Bosentan + D-glucuronate + H+  (cytosol)
   Genes: 1169333.3.1926_56.peg

54. Benzoic Acid Glucuronide beta-glucuronidase
   Benzoic Acid Glucuronide + H2O → benzoate + D-glucuronate + H+  (cytosol)
   Genes: 1169333.3.1926_56.peg

55. Chloramphenicol Microbiota nitroreduction, periplasmatic
   Chloramphenicol [periplasm] + H+ [cytosol] + NADPH [cytosol] ⇌ H2O [cytosol] + NADP+ [cytosol] + Nitrosochloramphenicol [periplasm]

56. S-carboxy ibuprofen beta-glucuronidase
   S-carboxy ibuprofen glucuronide + H2O → S-carboxy ibuprofen + D-glucuronate + H+  (cytosol)
   Genes: 1169333.3.1926_56.peg

57. Carbamazepine Glucuronide beta-glucuronidase
   Carbamazepine Glucuronide + H2O → Carbamazepine + D-glucuronate  (cytosol)
   Genes: 1169333.3.1926_56.peg

58. Cytochrome Cbb3 oxidase (Ubiquinol), periplasmatic
   4 H+ [cytosol] + 0.5 O2 [cytosol] + Ubiquinol-8 [cytosol] → H2O [cytosol] + 4 H+ [periplasm] + Ubiquinone-8 [cytosol]

59. CD6168 Glucuronide beta-glucuronidase
   CD6168 Glucuronide + H2O → CD6168 + D-glucuronate + 2 H+  (cytosol)
   Genes: 1169333.3.1926_56.peg

60. Chloramphenicol 3-Glucuronide beta-glucuronidase
   Chloramphenicol 3-Glucuronide + H2O → Chloramphenicol + D-glucuronate  (cytosol)
   Genes: 1169333.3.1926_56.peg

61. Carboxycelecoxib Glucuronide beta-glucuronidase
   Carboxycelecoxib Glucuronide + H2O → Carboxycelecoxib + D-glucuronate + H+  (cytosol)
   Genes: 1169333.3.1926_56.peg

62. Celecoxib Glucuronide beta-glucuronidase
   Celecoxib Glucuronide + H2O → Celecoxib + D-glucuronate  (cytosol)
   Genes: 1169333.3.1926_56.peg

63. Clopidogrel Acyl-Beta-D-Glucuronide beta-glucuronidase
   Clopidogrel Acyl-Beta-D-Glucuronide + H2O → Clopidogrel Carboxylic Acid + D-glucuronate  (cytosol)
   Genes: 1169333.3.1926_56.peg

64. cerivastatin-M1-glucuronide beta-glucuronidase
   cerivastatin-M1-glucuronide + H2O → cerivastatin-M1 + D-glucuronate  (cytosol)
   Genes: 1169333.3.1926_56.peg

65. cerivastatin-M23-glucuronide beta-glucuronidase
   cerivastatin-M23-glucuronide + H2O → cerivastatin-M23 + D-glucuronate  (cytosol)
   Genes: 1169333.3.1926_56.peg

66. Clonazepam Microbiota nitroreduction, periplasmatic
   Clonazepam [periplasm] + 3 H+ [cytosol] + 3 NADPH [cytosol] ⇌ 7-Aminoclonazepam [periplasm] + 2 H2O [cytosol] + 3 NADP+ [cytosol]

67. Deaminated Amiodarone Glucuronide (M14) beta-glucuronidase
   Deaminated Amiodarone Glucuronide (M14) + H2O → Deaminated Amiodarone (M5) + D-glucuronate  (cytosol)
   Genes: 1169333.3.1926_56.peg

68. Diclofenac Acyl Glucuronide beta-glucuronidase
   Diclofenac Acyl Glucuronide + H2O → Diclofenac + D-glucuronate + H+  (cytosol)
   Genes: 1169333.3.1926_56.peg

69. Di-N-Desethylamiodarone Glucuronide Conjugate (DDEA_Glc) beta-glucuronidase
   Di-N-Desethylamiodarone Glucuronide Conjugate (DDEA_Glc) + H2O → Di-N-Desethylamiodarone (DDEA) + D-glucuronate  (cytosol)
   Genes: 1169333.3.1926_56.peg

70. Desmethylastemozole Glucuronide beta-glucuronidase
   Desmethylastemozole Glucuronide + H2O → Desmethylastemizole + D-glucuronate  (cytosol)
   Genes: 1169333.3.1926_56.peg

71. Digoxin 16-Glucuronide beta-glucuronidase
   Digoxin 16-Glucuronide + H2O → Digoxin + D-glucuronate + H+  (cytosol)
   Genes: 1169333.3.1926_56.peg

72. Deleobuvir Glucuronide beta-glucuronidase
   Deleobuvir Glucuronide + H2O → Deleobuvir + D-glucuronate + 2 H+  (cytosol)
   Genes: 1169333.3.1926_56.peg

73. Donepezil Metabolite M11 beta-glucuronidase
   Donepezil Metabolite M11 + H2O → 6-O-Desmethyldonepezil + D-glucuronate  (cytosol)
   Genes: 1169333.3.1926_56.peg

74. Donepezil Metabolite M12 beta-glucuronidase
   Donepezil Metabolite M12 + H2O → 5-O-Desmethyl Donepezil + D-glucuronate  (cytosol)
   Genes: 1169333.3.1926_56.peg

75. Donepezil Metabolite M13 beta-glucuronidase
   Donepezil Metabolite M13 + H2O → Donepezil Metabolite M9 + D-glucuronate  (cytosol)
   Genes: 1169333.3.1926_56.peg

76. Donepezil Metabolite M14 beta-glucuronidase
   Donepezil Metabolite M14 + H2O → Donepezil Metabolite M9 + D-glucuronate  (cytosol)
   Genes: 1169333.3.1926_56.peg

77. Etravarine Dihydroxylated Glucuronide beta-glucuronidase
   Etravarine Dihydroxylated Glucuronide + H2O → Etravarine Dihydroxylated (M4, M5, M6) + D-glucuronate + H+  (cytosol)
   Genes: 1169333.3.1926_56.peg

78. Dihydroxyvoriconazole Glucuronide beta-glucuronidase
   Dihydroxyvoriconazole Glucuronide + H2O → Dihydroxyvoriconazole + D-glucuronate + H+  (cytosol)
   Genes: 1169333.3.1926_56.peg

79. Dextrorphan O-Glucuronide beta-glucuronidase
   Dextrorphan O-Glucuronide + H2O → Dextrorphan + D-glucuronate + H+  (cytosol)
   Genes: 1169333.3.1926_56.peg

80. Efavirenz Glucuronide beta-glucuronidase
   Efavirenz Glucuronide + H2O → Efavirenz + D-glucuronate + H+  (cytosol)
   Genes: 1169333.3.1926_56.peg

81. Eltrombopag Glucuronide (M2) beta-glucuronidase
   Eltrombopag Glucuronide (M2) + H2O → Eltrombopag + D-glucuronate + H+  (cytosol)
   Genes: 1169333.3.1926_56.peg

82. Eltrombopag M4 (Glucuronide Conjugate) beta-glucuronidase
   Eltrombopag M4 (Glucuronide Conjugate) + H2O → D-glucuronate + H+ + Sb_Y (Intermediate Of M4)  (cytosol)
   Genes: 1169333.3.1926_56.peg

83. Estradiol-17-glucuronide beta-glucuronidase
   17beta-estradiol 3-glucosiduronic acid + H2O → Estradiol c + D-glucuronate + H+  (cytosol)
   Genes: 1169333.3.1926_56.peg

84. Estriol-16-glucuronide beta-glucuronidase
   16-Glucuronide-estriol + H2O → Estriol c + D-glucuronate + H+  (cytosol)
   Genes: 1169333.3.1926_56.peg

85. Estrone-3-glucuronide beta-glucuronidase
   estrone 3-glucosiduronic acid + H2O → Estrone cytosol + D-glucuronate + H+  (cytosol)
   Genes: 1169333.3.1926_56.peg

86. Ezetimibe Glucuronide beta-glucuronidase
   Ezetimibe Glucuronide + H2O → Ezetimibe + D-glucuronate  (cytosol)
   Genes: 1169333.3.1926_56.peg

87. Cytosine Deaminase (5-Fluorocytosine)
   5-Fluorocytosine + H2O + H+ → 5-Fluorouracil + Ammonium  (cytosol)
   Genes: 1169333.3.98.peg

88. Cytosine Deaminase (5-Fluorocytosine), periplasmatic
   5-Fluorocytosine + H2O + H+ → 5-Fluorouracil + Ammonium  (periplasm)

89. fluvstatin-glucuronide beta-glucuronidase
   fluvstatin-glucuronide + H2O → fluvastatin + D-glucuronate  (cytosol)
   Genes: 1169333.3.1926_56.peg

90. des-isopropyl-dihydro-fluvastatin-tetranor-glucuronide beta-glucuronidase
   des-isopropyl-dihydro-fluvastatin-tetranor-glucuronide + H2O → des-isopropyl-dihydro-fluvastatin-tetranor + D-glucuronate  (cytosol)
   Genes: 1169333.3.1926_56.peg

91. Galantamine Glucuronide beta-glucuronidase
   Galantamine Glucuronide + H2O → D-glucuronate + Galantamine  (cytosol)
   Genes: 1169333.3.1926_56.peg

92. Gemfibrozil 1-O-Beta-Glucuronide beta-glucuronidase
   Gemfibrozil 1-O-Beta-Glucuronide + H2O → D-glucuronate + Gemfibrozil + H+  (cytosol)
   Genes: 1169333.3.1926_56.peg

93. M3 Glucuronide beta-glucuronidase
   M3 Glucuronide + H2O → D-glucuronate + Gemfibrozil M3 (Benzoic Acid Metabolite) + H+  (cytosol)
   Genes: 1169333.3.1926_56.peg

94. M2 Glucuronide beta-glucuronidase
   M2 Glucuronide + H2O → D-glucuronate + Gemfibrozil M2 (Benzyl Alcohol Metabolite) + H+  (cytosol)
   Genes: 1169333.3.1926_56.peg

95. M1 Glucuronide beta-glucuronidase
   M1 Glucuronide + H2O → D-glucuronate + Gemfibrozil M1 (4-Ring Hydroxylated Metabolite) + H+  (cytosol)
   Genes: 1169333.3.1926_56.peg

96. glucuronide-thiomethyl-acetaminophen conjugate beta-glucuronidase
   glucuronide-thiomethyl-acetaminophen conjugate + H2O → D-glucuronate + thiomethyl-conjugate-acetaminophen  (cytosol)
   Genes: 1169333.3.1926_56.peg

97. H+/K+ Gastric/Non-Gastric P-ATPase And ABC ATPase, periplasmatic, EC 3.6.3.10, 3.6.3.12
   ATP [cytosol] + H2O [cytosol] + potassium [periplasm] → ADP [cytosol] + H+ [periplasm] + potassium [cytosol] + phosphate [cytosol]

98. Hesperetin 3 7-Diglucuronide beta-glucuronidase
   H2O + Hesperetin 3,7-Diglucuronide → D-glucuronate + Hesperetin 7-O-Glucuronide (Aglycone Of Hesperidin)  (cytosol)
   Genes: 1169333.3.1926_56.peg

99. Hesperetin 7-O-Glucuronide (Aglycone Of Hesperidin) beta-glucuronidase
   H2O + Hesperetin 7-O-Glucuronide (Aglycone Of Hesperidin) → D-glucuronate + Hesperetin  (cytosol)
   Genes: 1169333.3.1926_56.peg

100. Hesperetin 3 7-Diglucuronide beta-glucuronidase
   H2O + Hesperetin 3,7-Diglucuronide → D-glucuronate + Hesperetin 3-O-Glucuronide (Aglycone Of Hesperidin)  (cytosol)
   Genes: 1169333.3.1926_56.peg

101. Hesperetin 3-O-Glucuronide (Aglycone Of Hesperidin) beta-glucuronidase
   H2O + Hesperetin 3-O-Glucuronide (Aglycone Of Hesperidin) → D-glucuronate + Hesperetin  (cytosol)
   Genes: 1169333.3.1926_56.peg

102. Hesperetin 3-O-Glucuronide 7-Sulfate beta-glucuronidase
   H2O + Hesperetin 3-O-Glucuronide 7-Sulfate → D-glucuronate + H+ + Hesperetin 7-O-Sulfate  (cytosol)
   Genes: 1169333.3.1926_56.peg

103. Hesperetin 7-O-Glucuronide 3-Sulfate beta-glucuronidase
   H2O + Hesperetin 7-O-Glucuronide 3-Sulfate → D-glucuronate + H+ + Hesperetin 3-O-Sulfate  (cytosol)
   Genes: 1169333.3.1926_56.peg

104. ibuprofen acyl glucuronide beta-glucuronidase
   H2O + ibuprofen acyl glucuronide → D-glucuronate + H+ + ibuprofen-S  (cytosol)
   Genes: 1169333.3.1926_56.peg

105. Indomethacin Glucuronide beta-glucuronidase
   H2O + Indomethacin Glucuronide → D-glucuronate + H+ + Indomethacin  (cytosol)
   Genes: 1169333.3.1926_56.peg

106. Indanyl Glucuronide M1 beta-glucuronidase
   H2O + Indanyl Glucuronide M1 → D-glucuronate + H+ + Indinavir  (cytosol)
   Genes: 1169333.3.1926_56.peg

107. 5-aminosalicylic acid acetylation
   Acetyl-CoA + Isoniazid ⇌ N-Acetylisoniazid + CoA  (cytosol)
   Genes: 1169333.3.1532_48.peg

108. Isosorbide 5-Mononitrate 2-Beta-D-Glucuronide beta-glucuronidase
   H2O + Isosorbide 5-Mononitrate 2-Beta-D-Glucuronide → D-glucuronate + Isosorbide 5-Mononitrate  (cytosol)
   Genes: 1169333.3.1926_56.peg

109. Ketoprofen Glucuronide beta-glucuronidase
   H2O + Ketoprofen Glucuronide → D-glucuronate + H+ + Ketoprofen (2-(3-Benzoylphenyl)Propionic Acid)  (cytosol)
   Genes: 1169333.3.1926_56.peg

110. Losartan-N1-glucuronide beta-glucuronidase
   H2O + Losartan-N1-glucuronide → D-glucuronate + H+ + Losartan  (cytosol)
   Genes: 1169333.3.1926_56.peg

111. Losartan-M4 (glucuronide derivative) beta-glucuronidase
   H2O + Losartan-M4 (glucuronide derivative) → D-glucuronate + H+ + Losartan-E3174/ losartan-M6  (cytosol)
   Genes: 1169333.3.1926_56.peg

112. Losartan-N2-glucuronide / Losartan-M7 beta-glucuronidase
   H2O + Losartan-N2-glucuronide / Losartan-M7 → D-glucuronate + H+ + Losartan  (cytosol)
   Genes: 1169333.3.1926_56.peg

113. Midazolam-glucuronide beta-glucuronidase
   H2O + Midazolam-Glucuronide → D-glucuronate + H+ + Midazolam  (cytosol)
   Genes: 1169333.3.1926_56.peg

114. Midazolam Glucuronide beta-glucuronidase
   H2O + Midazolam Glucuronide → D-glucuronate + Midazolam  (cytosol)
   Genes: 1169333.3.1926_56.peg

115. Misonidazole Glucuronide beta-glucuronidase
   H2O + Misonidazole Glucuronide → D-glucuronate + Misonidazole  (cytosol)
   Genes: 1169333.3.1926_56.peg

116. Morphine 3-Glucuronide beta-glucuronidase
   H2O + Morphine 3-Glucuronide → D-glucuronate + H+ + Morphine  (cytosol)
   Genes: 1169333.3.1926_56.peg

117. Morphine 6-Glucuronide beta-glucuronidase
   H2O + Morphine 6-Glucuronide → D-glucuronate + H+ + Morphine  (cytosol)
   Genes: 1169333.3.1926_56.peg

118. Metronidazole Beta-D-Glucuronide beta-glucuronidase
   H2O + Metronidazole Beta-D-Glucuronide → D-glucuronate + Metronidazole  (cytosol)
   Genes: 1169333.3.1926_56.peg

119. Nisoldipine (M5) Glucuronide beta-glucuronidase
   H2O + Nisoldipine (M5) Glucuronide → D-glucuronate + H+ + Nisoldipine (M5)  (cytosol)
   Genes: 1169333.3.1926_56.peg

120. Norverapamil Glucuronide beta-glucuronidase
   H2O + H+ + Norverapamil Glucuronide → D-glucuronate + Norverapamil  (cytosol)
   Genes: 1169333.3.1926_56.peg

121. beta-glucuronidase reaction product export Norverapamil, periplasmatic
   Norverapamil [cytosol] → Norverapamil [periplasm]

122. Nitrazepam Microbiota nitroreduction, periplasmatic
   3 H+ [periplasm] + 3 NADPH [cytosol] + Nitrazepam, Benzalin, Neozepam [periplasm] ⇌ 7-Amino Nitrozepam [periplasm] + 2 H2O [periplasm] + 3 NADP+ [cytosol]

123. N-Hydroxylated Phenacetin Glucuronide beta-glucuronidase
   N-Hydroxylated Phenacetin Glucuronide + H2O → N-Hydroxylated Phenacetin + D-glucuronate  (cytosol)
   Genes: 1169333.3.1926_56.peg

124. O-Desmethylepigalantamine Glucuronide beta-glucuronidase
   H2O + O-Desmethylepigalantamine Glucuronide → D-glucuronate + O-Desmethylepigalantamine  (cytosol)
   Genes: 1169333.3.1926_56.peg

125. O-Desmethylgalantamine Glucuronide beta-glucuronidase
   H2O + O-Desmethylgalantamine Glucuronide → D-glucuronate + O-Desmethylgalantamine  (cytosol)
   Genes: 1169333.3.1926_56.peg

126. Etravarine Monohydroxylated Glucuronide (M7) beta-glucuronidase
   H2O + Etravarine Monohydroxylated Glucuronide (M7) → D-glucuronate + H+ + Etravarine Monohydroxylated (M1, M2, M3)  (cytosol)
   Genes: 1169333.3.1926_56.peg

127. Phenobarbital O-Glucuronide beta-glucuronidase
   H2O + Phenobarbital O-Glucuronide → D-glucuronate + P-Hydroxyphenobarbital  (cytosol)
   Genes: 1169333.3.1926_56.peg

128. 3-(3-Hydroxyphenyl)Propionate Glucuronide beta-glucuronidase
   H2O + 3-(3-Hydroxyphenyl)Propionate Glucuronide → D-glucuronate + p-hydroxyphenylpropionic acid  (cytosol)
   Genes: 1169333.3.1926_56.peg

129. Phenacetin Glucuronide beta-glucuronidase
   H2O + Phenacetin Glucuronide → N-Hydroxylated Phenacetin + D-glucuronate  (cytosol)
   Genes: 1169333.3.1926_56.peg

130. Probenecid Acyl Beta-D-Glucuronide beta-glucuronidase
   H2O + Probenecid Acyl Beta-D-Glucuronide → D-glucuronate + H+ + Probenecid  (cytosol)
   Genes: 1169333.3.1926_56.peg

131. Prontosil Glucuronide beta-glucuronidase
   H2O + Prontosil Glucuronide → D-glucuronate + Prontosil  (cytosol)
   Genes: 1169333.3.1926_56.peg

132. Propranolol Glucuronide beta-glucuronidase
   H2O + Propranolol Glucuronide → D-glucuronate + Propranolol  (cytosol)
   Genes: 1169333.3.1926_56.peg

133. Paroxetine Mii Glucuronide beta-glucuronidase
   H2O + Paroxetine Mii Glucuronide → D-glucuronate + H+ + Paroxetine Mii  (cytosol)
   Genes: 1169333.3.1926_56.peg

134. Paroxetine Mi Glucuronide beta-glucuronidase
   H2O + Paroxetine Mi Glucuronide → D-glucuronate + H+ + Paroxetine Mi  (cytosol)
   Genes: 1169333.3.1926_56.peg

135. pitavastatin-glucuronide beta-glucuronidase
   2 H2O + pitavastatin-glucuronide → 2 D-glucuronate + 2 H+ + pitavastatin  (cytosol)
   Genes: 1169333.3.1926_56.peg

136. pravastatin glucuronide beta-glucuronidase
   H2O + pravastatin glucuronide → D-glucuronate + pravastatin  (cytosol)
   Genes: 1169333.3.1926_56.peg

137. Lactam N-Glucuronide Of R406 beta-glucuronidase
   H2O + Lactam N-Glucuronide Of R406 → D-glucuronate + H+ + R406  (cytosol)
   Genes: 1169333.3.1926_56.peg

138. Glucuronide R529 beta-glucuronidase
   H2O + Glucuronide R529 → D-glucuronate + H+ + R529  (cytosol)
   Genes: 1169333.3.1926_56.peg

139. Regorafenib-glucuronide beta-glucuronidase
   H2O + regorafenib-N-ß-glucuronide → D-glucuronate + H+ + Regorafenib  (cytosol)
   Genes: 1169333.3.1926_56.peg

140. Repaglinide Acyl-Beta-D-Glucuronide beta-glucuronidase
   H2O + Repaglinide Acyl-Beta-D-Glucuronide → D-glucuronate + H+ + Repaglinide  (cytosol)
   Genes: 1169333.3.1926_56.peg

141. SKF 104557 Carbamyl Glucuronide beta-glucuronidase
   H2O + SKF 104557 Carbamyl Glucuronide → CO2 + D-glucuronate + H+ + SKF 104557 (N-Despropyl Ropinirole)  (cytosol)
   Genes: 1169333.3.1926_56.peg

142. SKF 96990 Glucuronide beta-glucuronidase
   H2O + SKF 96990 Glucuronide → D-glucuronate + SKF 96990  (cytosol)
   Genes: 1169333.3.1926_56.peg

143. SKF 89124 Glucuronide beta-glucuronidase
   H2O + SKF 89124 Glucuronide → D-glucuronate + Hydroxy Ropinirole  (cytosol)
   Genes: 1169333.3.1926_56.peg

144. rosuvastatin-glucuronide beta-glucuronidase
   2 H2O + rosuvastatin-glucuronide → 2 D-glucuronate + 2 H+ + rosuvastatin  (cytosol)
   Genes: 1169333.3.1926_56.peg

145. R-6-Hydroxywarfarin Glucuronate beta-glucuronidase
   R-6-Hydroxywarfarin Glucuronate + H2O → R-6-Hydroxywarfarin + D-glucuronate + 2 H+  (cytosol)
   Genes: 1169333.3.1926_56.peg

146. R-7-Hydroxy Warfarin Glucuronate beta-glucuronidase
   R-7-Hydroxy Warfarin Glucuronate + H2O → R-7-Hydroxywarfarin + D-glucuronate + 2 H+  (cytosol)
   Genes: 1169333.3.1926_56.peg

147. R-8-Hydroxywarfarin Glucuronate beta-glucuronidase
   R-8-Hydroxywarfarin Glucuronate + H2O → R-8-Hydroxywarfarin + D-glucuronate + 2 H+  (cytosol)
   Genes: 1169333.3.1926_56.peg

148. SCH 488128 beta-glucuronidase
   H2O + SCH 488128 → Ezetimibe + D-glucuronate  (cytosol)
   Genes: 1169333.3.1926_56.peg

149. SCH 57871 Glucuronide beta-glucuronidase
   H2O + SCH 57871 Glucuronide → D-glucuronate + SCH 57871  (cytosol)
   Genes: 1169333.3.1926_56.peg

150. Selenate reductase (2-demethylmenaquinone), periplasmatic
   2-Demethylmenaquinol 8 [cytosol] + selenate [periplasm] → 2-Demethylmenaquinone 8 [cytosol] + H2O [periplasm] + selenite [periplasm]

151. Selenate reductase (Menaquinol), periplasmatic
   Menaquinol 8 [cytosol] + selenate [periplasm] → H2O [periplasm] + Menaquinone 8 [cytosol] + selenite [periplasm]

152. Nw 1689 Acyl Glucuronide beta-glucuronidase
   H2O + Nw 1689 Acyl Glucuronide → D-glucuronate + H+ + Nw 1689 (N-Dealkylated Safinamide)  (cytosol)
   Genes: 1169333.3.1926_56.peg

153. Sulfathiazole Glucuronide beta-glucuronidase
   H2O + Sulfathiazole Glucuronide → D-glucuronate + Sulfathiazole  (cytosol)
   Genes: 1169333.3.1926_56.peg

154. simvastatin-acyl-glucuronide beta-glucuronidase
   H2O + simvastatin-acyl-glucuronide → D-glucuronate + H+ + simvastatin dihydroxy acid form  (cytosol)
   Genes: 1169333.3.1926_56.peg

155. 2-Sulfamoylacetylphenol Glucuronide beta-glucuronidase
   H2O + 2-Sulfamoylacetylphenol Glucuronide → D-glucuronate + H+ + 2-Sulfamoylacetylphenol  (cytosol)
   Genes: 1169333.3.1926_56.peg

156. SN38 glucuronide beta-glucuronidase
   H2O + SN38 glucuronide → D-glucuronate + H+ + SN-38  (cytosol)
   Genes: 1169333.3.1926_56.peg

157. Sulfinpyrazone Glucuronide beta-glucuronidase
   H2O + Sulfinpyrazone Glucuronide → D-glucuronate + Sulfinpyrazone  (cytosol)
   Genes: 1169333.3.1926_56.peg

158. Sulfinpyrazone Sulfone Glucuronide beta-glucuronidase
   H2O + Sulfinpyrazone Sulfone Glucuronide → D-glucuronate + Sulfinpyrazone Sulfone  (cytosol)
   Genes: 1169333.3.1926_56.peg

159. Sitagliptin M3 (Ether Glucuronide Conjugate Of A Hydroxylated Derivative) beta-glucuronidase
   H2O + Sitagliptin M3 (Ether Glucuronide Conjugate Of A Hydroxylated Derivative) → D-glucuronate + Sitagliptin  (cytosol)
   Genes: 1169333.3.1926_56.peg

160. Sitagliptin M4 (N-Carbomyl Glucuronide Conjugate) beta-glucuronidase
   H2O + H+ + Sitagliptin M4 (N-Carbomyl Glucuronide Conjugate) → CO2 + D-glucuronate + Sitagliptin  (cytosol)
   Genes: 1169333.3.1926_56.peg

161. S-4-Hydroxywarfarin Glucuronate beta-glucuronidase
   S-4-Hydroxywarfarin Glucuronate + H2O → S-4-Hydroxywarfarin + D-glucuronate + 2 H+  (cytosol)
   Genes: 1169333.3.1926_56.peg

162. S-6-Hydroxywarfarin Glucuronate beta-glucuronidase
   S-6-Hydroxywarfarin Glucuronate + H2O → S-6-Hydroxywarfarin + D-glucuronate + 2 H+  (cytosol)
   Genes: 1169333.3.1926_56.peg

163. N-(2-Methyl-3-Chlorophenyl)-Anthranilic Acid beta-glucuronidase
   H2O + N-(2-Methyl-3-Chlorophenyl)-Anthranilic Acid → D-glucuronate + H+ + Tolfenamic Acid  (cytosol)
   Genes: 1169333.3.1926_56.peg

164. Troglitazone Glucuronide beta-glucuronidase
   H2O + Troglitazone Glucuronide → D-glucuronate + Troglitazone  (cytosol)
   Genes: 1169333.3.1926_56.peg

165. NAD(P) transhydrogenase, periplasmatic, EC 1.6.1.1
   2 H+ [periplasm] + NADH [cytosol] + NADP+ [cytosol] → 2 H+ [cytosol] + NAD+ [cytosol] + NADPH [cytosol]

166. N-(2-Hydroxymethyl-3-Chlorophenyl)-Anthranilic Acid beta-glucuronidase
   H2O + N-(2-Hydroxymethyl-3-Chlorophenyl)-Anthranilic Acid → D-glucuronate + H+ + Tolfenamic Acid 2  (cytosol)
   Genes: 1169333.3.1926_56.peg

167. N-(2-Hydroxymethyl-3-Chloro-4-Hydroxyphenyl)-Anthranilic Acid beta-glucuronidase
   H2O + N-(2-Hydroxymethyl-3-Chloro-4-Hydroxyphenyl)-Anthranilic Acid → D-glucuronate + H+ + Tolfenamic Acid 2A  (cytosol)
   Genes: 1169333.3.1926_56.peg

168. N-(2-Formyl-3-Chlorophenyl) Anthranilic Acid beta-glucuronidase
   H2O + N-(2-Formyl-3-Chlorophenyl) Anthranilic Acid → D-glucuronate + H+ + Tolfenamic Acid 3  (cytosol)
   Genes: 1169333.3.1926_56.peg

169. Tolfenamic Acid M4A beta-glucuronidase
   H2O + Tolfenamic Acid M4A → D-glucuronate + H+ + Tolfenamic Acid 1A  (cytosol)
   Genes: 1169333.3.1926_56.peg

170. N-(2-Methyl-3- Chloro-4-Hydroxyphenyl)-Anthranilic Acid beta-glucuronidase
   H2O + N-(2-Methyl-3- Chloro-4-Hydroxyphenyl)-Anthranilic Acid → D-glucuronate + H+ + Tolfenamic Acid 1A  (cytosol)
   Genes: 1169333.3.1926_56.peg

171. Tolfenamic Acid M5A beta-glucuronidase
   H2O + Tolfenamic Acid M5A → D-glucuronate + Tolfenamic Acid 1B  (cytosol)
   Genes: 1169333.3.1926_56.peg

172. Tolfenamic Acid M5B beta-glucuronidase
   H2O + Tolfenamic Acid M5B → D-glucuronate + N-(2-Methyl-3-Chloro-5-Hydroxyphenyl)-Anthranilic Acid  (cytosol)
   Genes: 1169333.3.1926_56.peg

173. N-(2-Methyl-3-Chloro-5-Hydroxyphenyl)-Anthranilic Acid beta-glucuronidase
   H2O + N-(2-Methyl-3-Chloro-5-Hydroxyphenyl)-Anthranilic Acid → D-glucuronate + H+ + Tolfenamic Acid 1B  (cytosol)
   Genes: 1169333.3.1926_56.peg

174. N-(2-Carboxy-3-Chlorophenyl)-Anthranilic Acid beta-glucuronidase
   H2O + N-(2-Carboxy-3-Chlorophenyl)-Anthranilic Acid → D-glucuronate + H+ + Tolfenamic Acid 4  (cytosol)
   Genes: 1169333.3.1926_56.peg

175. N-(2-Methyl-3-Chloro-4-Metoxyphenyl)-Anthranilic Acid beta-glucuronidase
   H2O + N-(2-Methyl-3-Chloro-4-Metoxyphenyl)-Anthranilic Acid → D-glucuronate + H+ + Tolfenamic Acid 1X  (cytosol)
   Genes: 1169333.3.1926_56.peg

176. Telmisartan Glucuronide beta-glucuronidase
   H2O + Telmisartan Glucuronide → D-glucuronate + H+ + Telmisartan  (cytosol)
   Genes: 1169333.3.1926_56.peg

177. Tolcapone N-Acetyl Amino Glucuronide beta-glucuronidase
   H2O + Tolcapone N-Acetyl Amino Glucuronide → D-glucuronate + Tolcapone N-Acetyl Amino Metabolite  (cytosol)
   Genes: 1169333.3.1926_56.peg

178. Tolcapone Amine Glucuronide beta-glucuronidase
   H2O + Tolcapone Amine Glucuronide → D-glucuronate + Tolcapone Amine Derivative  (cytosol)
   Genes: 1169333.3.1926_56.peg

179. Tolcapone 3-Beta-D-Glucuronide beta-glucuronidase
   H2O + Tolcapone 3-Beta-D-Glucuronide → D-glucuronate + Tolcapone  (cytosol)
   Genes: 1169333.3.1926_56.peg

180. Tempol 1-O-Glucuronide And 4-O-Glucoside beta-glucuronidase
   H2O + Tempol 1-O-Glucuronide And 4-O-Glucoside → D-glucuronate + H+ + Tempol 4-O-Glucoside  (cytosol)
   Genes: 1169333.3.1926_56.peg

181. Tempol 4-O-Glucuronide beta-glucuronidase
   H2O + Tempol 4-O-Glucuronide → D-glucuronate + H+ + Tempol Hydroxylamine  (cytosol)
   Genes: 1169333.3.1926_56.peg

182. thiomethyl-sulphoxide-acetaminophen-glucuronide beta-glucuronidase
   H2O + thiomethyl-sulphoxide-acetaminophen-glucuronide → D-glucuronate + thiomethyl-sulphoxide-conjugate-acetaminophen  (cytosol)
   Genes: 1169333.3.1926_56.peg

183. Eltrombopag M3 (Glucuronide Conjugate) beta-glucuronidase
   2 S-Adenosyl-L-homocysteine + Eltrombopag M3 (Glucuronide Conjugate) + 4 H+ + 2 NADH → 2 S-Adenosyl-L-methionine + D-glucuronate + 2 NAD+ + Sb-611855 (Intermediate Of M3)  (cytosol)
   Genes: 1169333.3.1926_56.peg

184. glucuronide-conjugate of 3-methoxy-acetaminophen beta-glucuronidase
   S-Adenosyl-L-methionine + glucuronide-conjugate of 3-methoxy-acetaminophen + H2O → 3-methoxy-acetaminophen + S-Adenosyl-L-homocysteine + D-glucuronate + H+  (cytosol)
   Genes: 1169333.3.1926_56.peg

Genes: 1169333.3.1926_56.peg, 1169333.3.1532_48.peg, 1169333.3.98.peg